One subsystem of KBase model GCF_000517565.1, a genome-scale metabolic model of Desulfurella acetivorans A63: 3 reactions and 2 genes.
The model file names no subsystems; reactions are grouped by the subsystem or pathway that their identifiers have in BiGG, VMH, KEGG or MetaCyc, so a group may be only a fragment of its pathway.

- H2O + Inositol 1-phosphate -> Phosphate + L-Inositol in the cytosol. 1D-myo-Inositol 1-phosphate phosphohydrolase (EC 3.1.3.25), encoded by DESACE_RS04900.
- 5-Deoxy glucuronic acid <-> DKH in the cytosol. 5-Deoxy-glucuranate isomerase (EC 5.3.1.-), encoded by DESACE_RS04155.
- H2O + Inositol 4-phosphate -> Phosphate + L-Inositol in the cytosol. 1D-myo-Inositol 4-phosphate phosphohydrolase (EC 3.1.3.25), encoded by DESACE_RS04900.

Subsystem: Inositol phosphate metabolism